SRR9220391.asm1 (Gibbons-Lab/2021_microbiome_course_data): Cell Wall/Membrane/Envelope Metabolism
Organism: an organism or community that the file does not name
3 reactions and 3 genes.
The model file names no subsystems; reactions are grouped by the subsystem or pathway that their identifiers have in BiGG, VMH, KEGG or MetaCyc, so a group may be only a fragment of its pathway.

1. Myo-inositol 1-phosphatase
   H2O + 1D-myo-Inositol 1-phosphate -> Myo-Inositol + Phosphate  (cytosol)
   Genes: k141_100_257

2. UDP-N-acetylglucosamine diphosphorylase
   N-Acetyl-D-glucosamine 1-phosphate + UTP + H+ -> Diphosphate + UDP-N-acetyl-D-glucosamine  (cytosol)
   Genes: k141_188_86

3. UDP-N-acetylglucosamine 1-carboxyvinyltransferase
   Phosphoenolpyruvate + UDP-N-acetyl-D-glucosamine -> Phosphate + UDP-N-acetyl-3-O-(1-carboxyvinyl)-D-glucosamine  (cytosol)
   Genes: k141_175_215